One subsystem of Model Exported from COBRA Toolbox (emilpaulitz/PCM), a genome-scale metabolic model of an organism or community that the file does not name: 19 reactions and 11 genes.

1. S-adenosyl-L-methionine:L-histidine N-methyltransferase
   L-Histidine + S-Adenosylmethionine → H+, proton + N(pi)-Methyl-L-histidine + Adenosylhomocysteine  (chloroplast)
   Genes: ATws_4_1G58260
   Note: Imported from aragem model, gpr from Uniprot

2. 1-(5-phospho-D-ribosyl)-ATP:diphosphate phospho-alpha-D-ribosyl-transferase (reversible), EC 2.4.2.17
   Adenosine 5-triphosphate + 6 H+, proton + 5-Phosphoribosyl 1-pyrophosphate → Diphosphate, Pyrophosphate + 1-(5-Phospho-D-ribosyl)-ATP  (chloroplast)
   Genes: ATws_4_1G18740

3. 1-(5-phospho-D-ribosyl)-ATP:diphosphate phospho-alpha-D-ribosyl-transferase, EC 2.4.2.17
   Diphosphate, Pyrophosphate + 1-(5-Phospho-D-ribosyl)-ATP → Adenosine 5-triphosphate + 6 H+, proton + 5-Phosphoribosyl 1-pyrophosphate  (chloroplast)
   Genes: ATws_4_1G18740

4. 1-(5-phospho-D-ribosyl)-ATP:diphosphate phospho-alpha-D-ribosyl-transferase (reversible), EC 2.4.2.17
   Adenosine 5-triphosphate + 6 H+, proton + 5-Phosphoribosyl 1-pyrophosphate → Diphosphate, Pyrophosphate + 1-(5-Phospho-D-ribosyl)-ATP  (chloroplast)
   Genes: ATws_4_1G52820

5. 1-(5-phospho-D-ribosyl)-ATP:diphosphate phospho-alpha-D-ribosyl-transferase, EC 2.4.2.17
   Diphosphate, Pyrophosphate + 1-(5-Phospho-D-ribosyl)-ATP → Adenosine 5-triphosphate + 6 H+, proton + 5-Phosphoribosyl 1-pyrophosphate  (chloroplast)
   Genes: ATws_4_1G52820

6. 5-Amino-2-oxopentanoate:2-oxoglutarate aminotransferase, EC 2.6.1.9
   alpha-Ketoglutarate, 2-Oxoglutarate + H+, proton + L-Histidinol phosphate → Glutamate + 3-(Imidazol-4-yl)-2-oxopropyl phosphate  (chloroplast)
   Genes: ATws_4_1G64730

7. 5-Amino-2-oxopentanoate:2-oxoglutarate aminotransferase (reversible), EC 2.6.1.9
   Glutamate + 3-(Imidazol-4-yl)-2-oxopropyl phosphate → alpha-Ketoglutarate, 2-Oxoglutarate + H+, proton + L-Histidinol phosphate  (chloroplast)
   Genes: ATws_4_1G64730

8. 5-Amino-2-oxopentanoate:2-oxoglutarate aminotransferase, EC 2.6.1.9
   alpha-Ketoglutarate, 2-Oxoglutarate + H+, proton + L-Histidinol phosphate → Glutamate + 3-(Imidazol-4-yl)-2-oxopropyl phosphate  (chloroplast)
   Genes: ATws_4_5G18610

9. 5-Amino-2-oxopentanoate:2-oxoglutarate aminotransferase (reversible), EC 2.6.1.9
   Glutamate + 3-(Imidazol-4-yl)-2-oxopropyl phosphate → alpha-Ketoglutarate, 2-Oxoglutarate + H+, proton + L-Histidinol phosphate  (chloroplast)
   Genes: ATws_4_5G18610

10. L-histidinol-phosphate phosphohydrolase, EC 3.1.3.15
   H2O, water + L-Histidinol phosphate → Orthophosphate + 2 H+, proton + L-histidinol  (chloroplast)

11. Phosphoribosyl-ATP pyrophosphohydrolase, EC 3.6.1.31
   H2O, water + 1-(5-Phospho-D-ribosyl)-ATP → Diphosphate, Pyrophosphate + 3 H+, proton + Phosphoribosyl-AMP  (chloroplast)
   Genes: ATws_4_1G38550

12. 1-(5-phospho-D-ribosyl)-AMP 1,6-hydrolase, EC 3.5.4.19
   H2O, water + Phosphoribosyl-AMP → 5-(5-Phospho-D-ribosylaminoformimino)-1-(5-phosphoribosyl)-imidazole-4-carboxamide  (chloroplast)
   Genes: ATws_4_1G38550

13. N-(5'-phospho-D-ribosylformimino)-5-amino-1- (5''-phospho-D-ribosyl)-4-imidazolecarboxamide ketol-isomerase;, EC 5.3.1.16
   5-(5-Phospho-D-ribosylaminoformimino)-1-(5-phosphoribosyl)-imidazole-4-carboxamide → N-(5'-Phospho-D-1'-ribulosylformimino)-5-amino-1-(5''-phospho-D-ribosyl)-4-imidazolecarboxamide  (chloroplast)

14. 5-[(5-phospho-1-deoxy-D-ribulos-1-ylamino)methylideneamino]-1-(5-phospho-beta-D-ribosyl)imidazole-4-carboxamide D-erythro-1-(imidazol-4-yl)glycerol 3-phosphate-lyase (L-glutamine-hydrolysing; 5-amino-1-(5-phospho-beta-D-ribosyl)imidazole-4-carboxamide-forming), EC 4.3.2.10
   Glutamine + N-(5'-Phospho-D-1'-ribulosylformimino)-5-amino-1-(5''-phospho-D-ribosyl)-4-imidazolecarboxamide → Glutamate + 3 H+, proton + D-erythro-1-(Imidazol-4-yl)glycerol 3-phosphate + 5-amino-1-(5-phospho-D-ribosyl)imidazole-4-carboxamide  (chloroplast)
   Genes: ATws_4_4G34140

15. D-erythro-1-(Imidazol-4-yl)glycerol 3-phosphate hydro-lyase, EC 4.2.1.19
   D-erythro-1-(Imidazol-4-yl)glycerol 3-phosphate → H2O, water + 3-(Imidazol-4-yl)-2-oxopropyl phosphate  (chloroplast)
   Genes: ATws_4_3G31450

16. D-erythro-1-(Imidazol-4-yl)glycerol 3-phosphate hydro-lyase, EC 4.2.1.19
   D-erythro-1-(Imidazol-4-yl)glycerol 3-phosphate → H2O, water + 3-(Imidazol-4-yl)-2-oxopropyl phosphate  (chloroplast)
   Genes: ATws_4_4G20010

17. S-adenosyl-L-methionine:L-histidine N-methyltransferase
   L-Histidine + S-Adenosylmethionine → H+, proton + N(pi)-Methyl-L-histidine + Adenosylhomocysteine  (chloroplast)
   Genes: ATws_4_3G58260
   Note: Imported from aragem model, gpr from Uniprot

18. S-adenosyl-L-methionine:L-histidine N-methyltransferase
   L-Histidine + S-Adenosylmethionine → H+, proton + N(pi)-Methyl-L-histidine + Adenosylhomocysteine  (chloroplast)
   Genes: ATws_4_5G28360
   Note: Imported from aragem model, gpr from Uniprot

19. L-histidine carboxy-lyase (histamine-forming)
   L-Histidine → Histamine + CO2, carbon dioxide  (chloroplast)
   Note: Evidence and GPR from Uniprot or BRENDA

Subsystem: Histidine metabolism